D-Alanine metabolism in Staphylococcus sp. SM3655
Subsystem of 2807625.3 (emmamglass/PATHGENN), a genome-scale metabolic model of Staphylococcus sp. SM3655. It holds 4 reactions and 9 genes.
The model file names no subsystems; reactions are grouped by the subsystem or pathway that their identifiers have in BiGG, VMH, KEGG or MetaCyc, so a group may be only a fragment of its pathway.
Gene identifiers with a prefix, such as sau:SA1874, appear to be sequence matches in KEGG and can belong to other species.

- L-Alanine <-> D-Alanine in the cytosol. ALAR (EC 5.1.1.1), encoded by sau:SA1874 or btc:CT43_CH2023 or sac:SACOL1434 or rrs:RoseRS_2559.
- (Ribitol phosphate)n + ATP + D-Alanine <-> O-D-Alanyl-poly(ribitol phosphate) + PPi + AMP + H+ in the cytosol. D-Alanine:poly(ribitol phosphate) ligase (AMP-forming) (EC 6.1.1.13), encoded by sam:MW0814 or sau:SA0795.
- 2-Oxoglutarate + D-Alanine <-> Pyruvate + D-Glutamate in the cytosol. D-Alanine Aminotransferase (EC 2.6.1.21), encoded by sac:SACOL1800.
- ATP + 2 D-Alanine -> ADP + Phosphate + H+ + Ala-Ala in the cytosol. ALAALAr (EC 6.3.2.4), encoded by emt:CPZ25_010890 or sau:SA1887.

Genes: sau:SA1874, btc:CT43_CH2023, sac:SACOL1434, rrs:RoseRS_2559, sam:MW0814, sau:SA0795, sac:SACOL1800, emt:CPZ25_010890, sau:SA1887